A KEGG organism pathway
Organism: Candidatus Arthromitus sp. SFB-mouse-Yit (Prokaryotes > Bacteria > Clostridia > Neoarthromitus)
Derived from the reference map by orthology, which does not show that the pathway is active here.

Reactions:
* L-Glutamate <=> Ammonia + 2-Oxoglutarate. L-Glutamate + NADP+ + H2O <=> 2-Oxoglutarate + Ammonia + NADPH + H+ (R00248, EC 1.4.1.4). Catalysed by glutamate dehydrogenase (NADP+): gdhA (MOUSESFB_1142).
* L-Glutamine => D-Glucosamine 6-phosphate. L-Glutamine + D-Fructose 6-phosphate <=> L-Glutamate + D-Glucosamine 6-phosphate (R00768, EC 2.6.1.16). Catalysed by glutamine---fructose-6-phosphate transaminase (isomerizing): glmS (MOUSESFB_0967).
* L-Aspartate <=> Oxaloacetate. L-Aspartate + 2-Oxoglutarate <=> Oxaloacetate + L-Glutamate (R00355, EC 2.6.1.1). Catalysed by aspartate aminotransferase: aspB (MOUSESFB_0721).
* L-Asparagine => L-Aspartate. L-Asparagine + H2O <=> L-Aspartate + Ammonia (R00485, EC 3.5.1.1). Catalysed by L-asparaginase / beta-aspartyl-peptidase: ansB (MOUSESFB_0375).
* L-Aspartate <=> L-Asparagine. ATP + L-Aspartate + L-Glutamine + H2O <=> AMP + Diphosphate + L-Asparagine + L-Glutamate (R00578, EC 6.3.5.4). Catalysed by asparagine synthase (glutamine-hydrolysing): asnB (MOUSESFB_0081).
* L-Aspartate => N6-(1,2-Dicarboxyethyl)-AMP. GTP + IMP + L-Aspartate <=> GDP + Orthophosphate + N6-(1,2-Dicarboxyethyl)-AMP (R01135, EC 6.3.4.4). Catalysed by adenylosuccinate synthase: purA (MOUSESFB_1047).
* N6-(1,2-Dicarboxyethyl)-AMP => Fumarate. N6-(1,2-Dicarboxyethyl)-AMP <=> Fumarate + AMP (R01083, EC 4.3.2.2). Catalysed by adenylosuccinate lyase: purB (MOUSESFB_1045).

The pathway described above: Alanine, aspartate and glutamate metabolism - Candidatus Arthromitus sp. SFB-mouse-Yit
KEGG pathway asm00250
Class: Metabolism > Amino acid metabolism
